397_or_mb1_mdr_rdr_dp_mb2_lib_bz_fix (JorgeAEP/JorgeEspejel_MasterThesis): Redox Metabolism
Organism: an organism or community that the file does not name
4 reactions and 8 genes.
The model file names no subsystems; reactions are grouped by the subsystem or pathway that their identifiers have in BiGG, VMH, KEGG or MetaCyc, so a group may be only a fragment of its pathway.

1. Aldehyde dehydrogenase  formaldehyde  NAD, EC 1.2.1.46
   Formaldehyde + H2O + NAD+ => Formate + 2 H+ + NADH  (cytosol)
   Genes: NHOLFE_01270 or NHOLFE_04432

2. Nitronate Monooxygenase
   Ethanolamine + Reduced FMN + O2 => Acetaldehyde + FMN + Nitrite + 6 H+  (cytosol)
   Genes: NHOLFE_01368 or NHOLFE_01494 or NHOLFE_03570

3. CMCBTFL
   Carboxymycobactin T (R=8 carbon, final carbon is carboxyl group) [cytosol] + Iron (Fe3+) [extracellular space] => Iron(III) chelated carboxymycobactin T (R=8 carbon, final carbon is carboxyl group) [cytosol]
   Genes: NHOLFE_02778 and NHOLFE_03930 and NHOLFE_05468

4. CMCBTFU
   Iron(III) chelated carboxymycobactin T (R=8 carbon, final carbon is carboxyl group) => Iron (Fe3+) + Carboxymycobactin T (R=8 carbon, final carbon is carboxyl group)  (cytosol)
   Genes: NHOLFE_02778 and NHOLFE_03930 and NHOLFE_05468